Terpenoid backbone biosynthesis in Candidatus Kinetoplastibacterium desouzaii TCC079E
Subsystem of Path2Models BMID000000142803, a genome-scale metabolic model of Candidatus Kinetoplastibacterium desouzaii TCC079E. It holds 2 reactions and 2 genes.
The model assigns no subsystems; reactions are grouped by the KEGG pathway of their KEGG reaction, so a group may be only a fragment of its pathway. Arrows are two-way because the pipeline did not curate directions.

reaction | equation | compartment | EC | gene rule | PMID
1-Deoxy-D-xylulose-5-phosphate pyruvate-lyase (carboxylating) | H(+) + pyruvate + D-glyceraldehyde 3-phosphate <=> CO(2) + 1-deoxy-D-xylulose 5-phosphate(2-) | intracellular | 2.2.1.7 | CDSE_0637 | -
(2E,6E)-farnesyl-diphosphate:isopentenyl-diphosphate cistransferase (adding 8 isopentenyl units) | Farnesyl diphosphate + 8 Isopentenyl diphosphate <=> 8 diphosphate(3-) + Undecaprenyl diphosphate | intracellular | 2.5.1.31 | CDSE_0573 | -